KBase model GCF_000092245.1: Terpenoid backbone biosynthesis
Organism: Arcobacter nitrofigilis DSM 7299
12 reactions and 6 genes.
The model file names no subsystems; reactions are grouped by the subsystem or pathway that their identifiers have in BiGG, VMH, KEGG or MetaCyc, so a group may be only a fragment of its pathway.

reaction | equation | compartment | EC | gene rule | PMID
rxn04996_c0: dimethyallyl diphosphate:NADP+ oxidoreductase | NADPH + H+ + 1-Hydroxy-2-methyl-2-butenyl 4-diphosphate => H2O + NADP + DMAPP | cytosol | 1.17.1.2 | ARNIT_RS02455 | -
rxn01213_c0: Dimethylallyl-diphosphate:isopentenyl-diphosphate | Isopentenyldiphosphate + DMAPP => PPi + H+ + Geranyldiphosphate | cytosol | 2.5.1.1 | ARNIT_RS03475 | -
rxn01466_c0: Geranyl-diphosphate:isopentenyl-diphosphate geranyltrans-transferase | Isopentenyldiphosphate + Geranyldiphosphate => PPi + H+ + Farnesyldiphosphate | cytosol | 2.5.1.10 | ARNIT_RS03475 | -
rxn09345_c0: Undecaprenyl diphosphate synthase | 8 Isopentenyldiphosphate + Farnesyldiphosphate <=> 8 PPi + 8 H+ + Bactoprenyl diphosphate | cytosol | 2.5.1.31 | ARNIT_RS14645 | -
rxn13477_c0: (2E,6E)-farnesyl-diphosphate:isopentenyl-diphosphate farnesyltranstransferase (adding 3 isopentenyl units) | 3 Isopentenyldiphosphate + Farnesyldiphosphate => 3 PPi + 3 H+ + all-trans-Hexaprenyl diphosphate | cytosol | 2.5.1.83 | - | -
rxn03958_c0: 1-Deoxy-D-xylulose-5-phosphate isomeroreductase | NADP + 2-C-methyl-D-erythritol4-phosphate <=> NADPH + H+ + 1-deoxy-D-xylulose5-phosphate | cytosol | 1.1.1.267 | ARNIT_RS01545 | -
rxn08352_c0: 1-hydroxy-2-methyl-2-(E)-butenyl 4-diphosphate reductase (dmpp) | NADH + H+ + 1-Hydroxy-2-methyl-2-butenyl 4-diphosphate => H2O + NAD + DMAPP | cytosol | 1.17.1.2 | ARNIT_RS02455 | -
rxn08756_c0: isopentenyl-diphosphate:NAD+ oxidoreductase | NADH + H+ + 1-Hydroxy-2-methyl-2-butenyl 4-diphosphate => H2O + NAD + Isopentenyldiphosphate | cytosol | 1.17.1.2 | ARNIT_RS02455 | -
rxn03907_c0: CTP: 2-C-Methyl-D-erythritol 4-phosphate cytidylyltransferase | CTP + 2-C-methyl-D-erythritol4-phosphate <=> PPi + 4--cytidine5-diphospho-2-C-methyl-D-erythritol | cytosol | 2.7.7.60 | ARNIT_RS01195 | -
rxn03908_c0: ATP:4-(Cytidine 5'-diphospho)-2-C-methyl-D-erythritol 2-phosphotransferase | ATP + 4--cytidine5-diphospho-2-C-methyl-D-erythritol <=> ADP + H+ + 2-phospho-4--cytidine5-diphospho-2-C-methyl-D-erythritol | cytosol | 2.7.1.148 | ARNIT_RS02295 | -
rxn03910_c0: 2-Phospho-4-(cytidine 5'-diphospho)-2-C-methyl-D-erythritol CMP-lyase (cyclizing) | 2-phospho-4--cytidine5-diphospho-2-C-methyl-D-erythritol <=> CMP + 2-C-methyl-D-erythritol2-4-cyclodiphosphate | cytosol | 4.6.1.12 | ARNIT_RS01195 | -
rxn04113_c0: isopentenyl-diphosphate:NAD(P)+ oxidoreductase | NADPH + H+ + 1-Hydroxy-2-methyl-2-butenyl 4-diphosphate => H2O + NADP + Isopentenyldiphosphate | cytosol | 1.17.1.2 | ARNIT_RS02455 | -